AMMOXID-PWY, PWY-7084 in an organism or community that the file does not name
Subsystem of Generated from BioCyc Pathway/Genome Database (bernardnguyen/RetSynth), a genome-scale metabolic model of an organism or community that the file does not name. It holds 11 reactions.

1. HAONITRO-RXN-Oxidized-CycA1-cytochromes/HYDROXYLAMINE/WATER//Reduced-CycA1-cytochromes/NITRITE/PROTON.89., EC 1.7.2.6
   4 an oxidized CycA1 cytochrome [CCO-OUT] + hydroxylamine [CCO-IN] + H2O [CCO-IN] -> 4 a reduced CycA1 cytochrome [CCO-OUT] + nitrite [CCO-IN] + 5 H+ [CCO-IN]

2. HAONITRO-RXN-Oxidized-Cyc1-cytochromes/HYDROXYLAMINE/WATER//Reduced-Cyc1-cytochromes/NITRITE/PROTON.87., EC 1.7.2.6
   4 an oxidized Cyc1 cytochrome [CCO-OUT] + hydroxylamine [CCO-IN] + H2O [CCO-IN] -> 4 a reduced Cyc1 cytochrome [CCO-OUT] + nitrite [CCO-IN] + 5 H+ [CCO-IN]

3. HAONITRO-RXN-Cytochromes-CL-Ox/HYDROXYLAMINE/WATER//Cytochromes-CL-Red/NITRITE/PROTON.73., EC 1.7.2.6
   4 an oxidized cytochrome cL [CCO-OUT] + hydroxylamine [CCO-IN] + H2O [CCO-IN] -> 4 a reduced cytochrome cL [CCO-OUT] + nitrite [CCO-IN] + 5 H+ [CCO-IN]

4. HAONITRO-RXN-Oxidized-cytochromes-c553/HYDROXYLAMINE/WATER//Reduced-cytochromes-c553/NITRITE/PROTON.87., EC 1.7.2.6
   4 an oxidized cytochrome c-553 [CCO-OUT] + hydroxylamine [CCO-IN] + H2O [CCO-IN] -> 4 a reduced cytochrome c-553 [CCO-OUT] + nitrite [CCO-IN] + 5 H+ [CCO-IN]

5. HAONITRO-RXN-Cytochromes-C554-Ox/HYDROXYLAMINE/WATER//Cytochromes-C554-Red/NITRITE/PROTON.77., EC 1.7.2.6
   4 an oxidized cytochrome c554 [CCO-OUT] + hydroxylamine [CCO-IN] + H2O [CCO-IN] -> 4 a reduced cytochrome c554 [CCO-OUT] + nitrite [CCO-IN] + 5 H+ [CCO-IN]

6. HAONITRO-RXN-Cytochromes-c3-Oxidized/HYDROXYLAMINE/WATER//Cytochromes-c3-Reduced/NITRITE/PROTON.83., EC 1.7.2.6
   4 an oxidized cytochrome c3 [CCO-OUT] + hydroxylamine [CCO-IN] + H2O [CCO-IN] -> 4 a reduced cytochrome c3 [CCO-OUT] + nitrite [CCO-IN] + 5 H+ [CCO-IN]

7. HAONITRO-RXN-Oxidized-cytochromes-c551/HYDROXYLAMINE/WATER//Reduced-cytochromes-c551/NITRITE/PROTON.87., EC 1.7.2.6
   4 an oxidized cytochrome c551 [CCO-OUT] + hydroxylamine [CCO-IN] + H2O [CCO-IN] -> 4 a reduced cytochrome c551 [CCO-OUT] + nitrite [CCO-IN] + 5 H+ [CCO-IN]

8. HAONITRO-RXN-Cytochromes-C552-Ox/HYDROXYLAMINE/WATER//Cytochromes-C552-Red/NITRITE/PROTON.77., EC 1.7.2.6
   4 an oxidized cytochrome c552 [CCO-OUT] + hydroxylamine [CCO-IN] + H2O [CCO-IN] -> 4 a reduced cytochrome c552 [CCO-OUT] + nitrite [CCO-IN] + 5 H+ [CCO-IN]

9. HAONITRO-RXN-Oxidized-cytochromes-c2/HYDROXYLAMINE/WATER//Reduced-cytochromes-c2/NITRITE/PROTON.83., EC 1.7.2.6
   4 an oxidized cytochrome c2 [CCO-OUT] + hydroxylamine [CCO-IN] + H2O [CCO-IN] -> 4 a reduced cytochrome c2 [CCO-OUT] + nitrite [CCO-IN] + 5 H+ [CCO-IN]

10. HAONITRO-RXN-Oxidized-cytochromes-C4/HYDROXYLAMINE/WATER//Reduced-cytochromes-C4/NITRITE/PROTON.83., EC 1.7.2.6
   4 an oxidized cytochrome c4 [CCO-OUT] + hydroxylamine [CCO-IN] + H2O [CCO-IN] -> 4 a reduced cytochrome c4 [CCO-OUT] + nitrite [CCO-IN] + 5 H+ [CCO-IN]

11. HAONITRO-RXN-Cytochromes-C-Oxidized/HYDROXYLAMINE/WATER//Cytochromes-C-Reduced/NITRITE/PROTON.81., EC 1.7.2.6
   4 an oxidized c-type cytochrome [CCO-OUT] + hydroxylamine [CCO-IN] + H2O [CCO-IN] -> 4 a reduced c-type cytochrome [CCO-OUT] + nitrite [CCO-IN] + 5 H+ [CCO-IN]